Nucleotide interconversion in Lactobacillus salivarius CECT 5713
Subsystem of AGORA2 Lactobacillus salivarius CECT 5713, a genome-scale metabolic model of Lactobacillus salivarius CECT 5713, version 2.01. It holds 47 reactions and 38 genes.
Reactions are grouped by the subsystem they have in other AGORA2 strains.

- AMP + ATP <-> 2 ADP in the cytoplasm. Adenylate Kinase (EC 2.7.4.3), encoded by HN6_RS07525 or WP_014568680.1.
- Adenosine + ATP -> ADP + AMP + H+ in the cytoplasm. Adenosine Kinase (EC 2.7.1.20, 2.7.1.74), encoded by WP_014568252.1 or HN6_RS02770.
- ADPribose + H2O -> AMP + 2 H+ + alpha-D-Ribose 5-phosphate in the cytoplasm. ADPribose Diphosphatase (EC 3.6.1.13), encoded by WP_014567977.1 or HN6_RS04635 or PTA89_RS04635.
- H2O + adenosine 3,5-bismonophosphate(4-) -> AMP + phosphate in the cytoplasm. 3, 5-Bisphosphate Nucleotidase (EC 3.1.3.7, 3.1.3.97), no gene assigned.
- ATP + Cytidine -> ADP + CMP + H+ in the cytoplasm. ATPcytidine 5-Phosphotransferase (EC 2.7.1.213, 2.7.1.48), encoded by HN6_RS04410 or udk.
- Cytidine + GTP -> CMP + GDP + H+ in the cytoplasm. cytidine kinase (GTP) (EC 2.7.1.213, 2.7.1.48), encoded by HN6_RS04410 or udk.
- ATP + CMP <-> ADP + CDP in the cytoplasm. Cytidylate Kinase (CMP) (EC 2.7.4.14, 2.7.4.25), encoded by HN6_RS04850 or WP_003700259.1.
- ATP + CDP <-> ADP + CTP in the cytoplasm. Nucleoside-Diphosphate Kinase (ATP:CDP) (EC 2.7.4.6), encoded by HN6_RS10835 or WP_041823207.1.
- CDP + Reduced thioredoxin -> dCDP + H2O + Oxidized thioredoxin in the cytoplasm. Ribonucleoside-Diphosphate Reductase (CDP) (EC 1.17.4.1), encoded by HN6_RS06520 and HN6_RS06525 and HN6_RS06530.
- ATP + dCMP <-> ADP + dCDP in the cytoplasm. Cytidylate Kinase (dCMP) (EC 2.7.4.13, 2.7.4.14, 2.7.4.25), encoded by WP_003700259.1 or HN6_RS04850.
- ATP + dCDP <-> ADP + dCTP in the cytoplasm. Nucleoside-Diphosphate Kinase (ATP:dCDP) (EC 2.7.4.6), encoded by HN6_RS10835 or WP_041823207.1.
- ATP + 2-deoxyadenosine -> ADP + dAMP(2-) + H+ in the cytoplasm. Deoxyadenosine Kinase (EC 2.7.1.145, 2.7.1.74, 2.7.1.76), encoded by (HN6_RS08720 or HN6_RS02895) and (WP_014568809.1 or HN6_RS08720 or WP_003699820.1 or HN6_RS02895).
- ATP + dAMP(2-) <-> ADP + dADP in the cytoplasm. ATP:AMP Phosphotransferase Ec:2.7.4.11, encoded by WP_014568680.1 or HN6_RS07525.
- dATP + GMP <-> dADP + GDP in the cytoplasm. guanylate kinase (GMPdATP) (EC 2.7.4.8), encoded by gmk or HN6_RS03390.
- ATP + dADP <-> ADP + dATP in the cytoplasm. Nucleoside-Diphosphate Kinase (ATP:dADP) (EC 2.7.4.6), encoded by HN6_RS10835 or WP_041823207.1.
- ATP + Deoxyuridine -> ADP + dUMP + H+ in the cytoplasm. Deoxyuridine Kinase (ATP:Deoxyuridine) (EC 2.7.1.145, 2.7.1.21), encoded by HN6_RS03280 or PTA89_RS03320.
- dUMP + 5,10-Methylenetetrahydrofolate -> 7,8-Dihydrofolate + dTMP in the cytoplasm. Thymidylate Synthase (EC 2.1.1.45), encoded by WP_003700096.1 or HN6_RS03890.
- ATP + dTMP -> ADP + dTDP in the cytoplasm. DTMP Kinase (EC 2.7.4.12, 2.7.4.13, 2.7.4.9), encoded by WP_014568586.1 or HN6_RS06480.
- ATP + dTDP <-> ADP + dTTP in the cytoplasm. Nucleoside-Diphosphate Kinase (ATP:dTDP) (EC 2.7.4.6), encoded by HN6_RS10835 or WP_041823207.1.
- ATP + dUMP <-> ADP + dUDP in the cytoplasm. ATP:dUMP Phosphotransferase (EC 3.2.1.18), encoded by gmk or HN6_RS03390.
- ATP + dUDP <-> ADP + dUTP in the cytoplasm. Nucleoside-Diphosphate Kinase (ATP:dUDP) (EC 2.7.4.6), encoded by HN6_RS10835 or WP_041823207.1.
- Guanosine + H2O -> Guanine + D-ribose in the cytoplasm. Guanosine ribohydrolase (EC 3.2.2.1), encoded by HN6_RS04425.
- H2O + Inosine -> Hypoxanthine + D-ribose in the cytoplasm. Inosine hydrolase (EC 3.2.2.8), encoded by HN6_RS04425.
- ATP + GDP <-> ADP + GTP in the cytoplasm. Nucleoside-Diphosphate Kinase (ATP:GDP) (EC 2.7.4.6), encoded by HN6_RS10835 or WP_041823207.1.
- ATP + dIDP <-> ADP + dITP(4-) in the cytoplasm. Nucleoside-Diphosphate Kinase (ATP:DIDP) (EC 2.7.4.6), encoded by WP_041823207.1.
- ATP + UDP <-> ADP + UTP in the cytoplasm. Nucleoside-Diphosphate Kinase (ATP:UDP) (EC 2.7.4.6), encoded by HN6_RS10835 or WP_041823207.1.
- ATP + Ammonium + UTP -> ADP + CTP + 2 H+ + phosphate in the cytoplasm. CTP Synthase (NH3) (EC 6.3.4.2), encoded by HN6_RS01830 or HN6_RS01660 or WP_014568155.1.
- Cytidine + UTP -> CMP + H+ + UDP in the cytoplasm. UTPcytidine 5-phosphotransferase (EC 2.7.1.48), encoded by HN6_RS04410 or udk.
- ATP + Nucleoside phosphate <-> ADP + Nucleoside diphosphate in the cytoplasm. ATP:nucleoside-phosphate phosphotransferase, encoded by gmk or HN6_RS03390.
- ADP + Reduced thioredoxin -> dADP + H2O + Oxidized thioredoxin in the cytoplasm. Ribonucleoside-Diphosphate Reductase (ADP) (EC 1.17.4.1), encoded by HN6_RS06530 and HN6_RS06525 and HN6_RS06520.
- GDP + Reduced thioredoxin -> dGDP + H2O + Oxidized thioredoxin in the cytoplasm. Ribonucleoside-Diphosphate Reductase (GDP) (EC 1.17.4.1), encoded by HN6_RS06530 and HN6_RS06520 and HN6_RS06525.
- ATP + dGMP <-> ADP + dGDP in the cytoplasm. Deoxyguanylate Kinase (dGMP:ATP) (EC 2.7.4.12, 2.7.4.13, 2.7.4.8), encoded by gmk or HN6_RS03390 or gmk or HN6_RS03390.
- ATP + dGDP <-> ADP + dGTP in the cytoplasm. Nucleoside-Diphosphate Kinase (ATP:dGDP) (EC 2.7.4.6), encoded by HN6_RS10835 or WP_041823207.1.
- dGTP + H2O -> Deoxyguanosine + triphosphate(5-) in the cytoplasm. Nucleoside triphosphate tripolyhydrolase (EC 3.1.5.1), encoded by HN6_RS01810.
- ATP + Deoxyguanosine -> ADP + dGMP + H+ in the cytoplasm. ATP:Deoxyguanosine 5-Phosphotransferase (EC 2.7.1.113), encoded by ((WP_003699820.1 or HN6_RS02895 or WP_014568809.1 or HN6_RS08720) and (HN6_RS02895 or HN6_RS08720)) or HN6_RS08720 or WP_014568809.1 or HN6_RS02895 or WP_003699820.1.
- AMP + triphosphate(5-) <-> ADP + Diphosphate in the cytoplasm. adenylate kinase (Inorganic triphosphate) (EC 2.7.4.3), encoded by HN6_RS07525 or WP_014568680.1.
- Reduced thioredoxin + UDP -> dUDP + H2O + Oxidized thioredoxin in the cytoplasm. Ribonucleoside-Diphosphate Reductase (UDP) (EC 1.17.4.1), encoded by HN6_RS06525 and HN6_RS06520 and HN6_RS06530.
- ATP + Thymidine -> ADP + dTMP + H+ in the cytoplasm. Thymidine Kinase (ATP:Thymidine) (EC 2.7.1.145, 2.7.1.21), encoded by PTA89_RS03320 or HN6_RS03280.
- ATP + UMP <-> ADP + UDP in the cytoplasm. UMP Kinase (EC 2.7.4.14, 2.7.4.22, 2.7.4.4), encoded by WP_014568680.1 or HN6_RS07525 or HN6_RS03390 or gmk.
- H2O + xanthosine -> D-ribose + Xanthine in the cytoplasm. Xanthosine hydrolase (EC 3.2.2.8), encoded by HN6_RS04425.
- L-aspartate + GTP + IMP -> N6-(1,2-Dicarboxyethyl)-AMP + GDP + 2 H+ + phosphate in the cytoplasm. Adenylosuccinate Synthase (EC 6.3.4.4), encoded by HN6_RS09155.
- Cytidine + ITP(3-) -> CMP + H+ + IDP(3-) in the cytoplasm. ITPcytidine 5-phosphotransferase (EC 2.7.4.14), encoded by HN6_RS04850 or WP_003700259.1.
- ATP + IDP(3-) <-> ADP + ITP(3-) in the cytoplasm. Nucleoside-Diphosphate Kinase (ATP:IDP) (EC 2.7.4.6), encoded by HN6_RS10835 or WP_041823207.1.
- ATP + GMP <-> ADP + GDP in the cytoplasm. Guanylate Kinase (GMP:ATP) (EC 2.7.4.8), encoded by gmk or HN6_RS03390 or HN6_RS03390 or gmk.
- GMP + 2 H+ + NADPH -> IMP + NADP+ + Ammonium in the cytoplasm. GMP Reductase (EC 1.7.1.7), encoded by HN6_RS06060.
- H2O + IMP + NAD+ -> H+ + NADH + Xanthosine 5-phosphate in the cytoplasm. IMP Dehydrogenase (EC 1.1.1.205), encoded by HN6_RS07715 or WP_003701273.1.
- ATP + L-glutamine + H2O + Xanthosine 5-phosphate -> AMP + L-glutamate + GMP + 2 H+ + Diphosphate in the cytoplasm. GMP Synthase (EC 6.3.5.2), encoded by HN6_RS08185.